modelKMX_EST (edkerk/pcSecYeastSpecies): Transport (part 108 of 110)
Organism: an organism or community that the file does not name
21473 reactions and 269 genes.
The model file names no subsystems; reactions are grouped by the subsystem or pathway that their identifiers have in BiGG, VMH, KEGG or MetaCyc, so a group may be only a fragment of its pathway.

20534. r_1464_15_rvs_complex_formation
   KLMA_60041_folding [cell envelope] → r 1464 15 rvs complex [cytoplasm]

20535. r_1464_18_fwd_complex_formation
   KLMA_30093_folding [cell envelope] → r 1464 18 fwd complex [cytoplasm]

20536. r_1464_18_rvs_complex_formation
   KLMA_30093_folding [cell envelope] → r 1464 18 rvs complex [cytoplasm]

20537. r_1464_19_fwd_complex_formation
   KLMA_20795_folding [cell envelope] → r 1464 19 fwd complex [cytoplasm]

20538. r_1464_19_rvs_complex_formation
   KLMA_20795_folding [cell envelope] → r 1464 19 rvs complex [cytoplasm]

20539. r_1464_1_fwd_complex_formation
   KLMA_70354_folding [cell envelope] → r 1464 1 fwd complex [cytoplasm]

20540. r_1464_1_rvs_complex_formation
   KLMA_70354_folding [cell envelope] → r 1464 1 rvs complex [cytoplasm]

20541. r_1464_20_fwd_complex_formation
   KLMA_20485_folding [cell envelope] → r 1464 20 fwd complex [cytoplasm]

20542. r_1464_20_rvs_complex_formation
   KLMA_20485_folding [cell envelope] → r 1464 20 rvs complex [cytoplasm]

20543. r_1464_23_fwd_complex_formation
   KLMA_50232_folding [cell envelope] → r 1464 23 fwd complex [cytoplasm]

20544. r_1464_23_rvs_complex_formation
   KLMA_50232_folding [cell envelope] → r 1464 23 rvs complex [cytoplasm]

20545. r_1464_24_fwd_complex_formation
   KLMA_10532_folding [cell envelope] → r 1464 24 fwd complex [cytoplasm]

20546. r_1464_24_rvs_complex_formation
   KLMA_10532_folding [cell envelope] → r 1464 24 rvs complex [cytoplasm]

20547. r_1464_25_fwd_complex_formation
   KLMA_50433_folding [cell envelope] → r 1464 25 fwd complex [cytoplasm]

20548. r_1464_25_rvs_complex_formation
   KLMA_50433_folding [cell envelope] → r 1464 25 rvs complex [cytoplasm]

20549. r_1464_3_fwd_complex_formation
   KLMA_40123_folding [cell envelope] → r 1464 3 fwd complex [cytoplasm]

20550. r_1464_3_rvs_complex_formation
   KLMA_40123_folding [cell envelope] → r 1464 3 rvs complex [cytoplasm]

20551. r_1464_6_fwd_complex_formation
   KLMA_10394_folding [cell envelope] → r 1464 6 fwd complex [cytoplasm]

20552. r_1464_6_rvs_complex_formation
   KLMA_10394_folding [cell envelope] → r 1464 6 rvs complex [cytoplasm]

20553. r_1464_7_fwd_complex_formation
   KLMA_10071_folding [cell envelope] → r 1464 7 fwd complex [cytoplasm]

20554. r_1464_7_rvs_complex_formation
   KLMA_10071_folding [cell envelope] → r 1464 7 rvs complex [cytoplasm]

20555. r_1464_8_fwd_complex_formation
   KLMA_80054_folding [cell envelope] → r 1464 8 fwd complex [cytoplasm]

20556. r_1464_8_rvs_complex_formation
   KLMA_80054_folding [cell envelope] → r 1464 8 rvs complex [cytoplasm]

20557. r_1465_15_fwd_complex_formation
   KLMA_30073_folding [cell envelope] → r 1465 15 fwd complex [cytoplasm]

20558. r_1465_15_rvs_complex_formation
   KLMA_30073_folding [cell envelope] → r 1465 15 rvs complex [cytoplasm]

20559. r_1465_17_fwd_complex_formation
   KLMA_50232_folding [cell envelope] → r 1465 17 fwd complex [cytoplasm]

20560. r_1465_17_rvs_complex_formation
   KLMA_50232_folding [cell envelope] → r 1465 17 rvs complex [cytoplasm]

20561. r_1465_18_fwd_complex_formation
   KLMA_10532_folding [cell envelope] → r 1465 18 fwd complex [cytoplasm]

20562. r_1465_18_rvs_complex_formation
   KLMA_10532_folding [cell envelope] → r 1465 18 rvs complex [cytoplasm]

20563. r_1465_2_fwd_complex_formation
   KLMA_40123_folding [cell envelope] → r 1465 2 fwd complex [cytoplasm]

20564. r_1465_2_rvs_complex_formation
   KLMA_40123_folding [cell envelope] → r 1465 2 rvs complex [cytoplasm]

20565. r_1465_5_fwd_complex_formation
   KLMA_10394_folding [cell envelope] → r 1465 5 fwd complex [cytoplasm]

20566. r_1465_5_rvs_complex_formation
   KLMA_10394_folding [cell envelope] → r 1465 5 rvs complex [cytoplasm]

20567. r_1465_6_fwd_complex_formation
   KLMA_10071_folding [cell envelope] → r 1465 6 fwd complex [cytoplasm]

20568. r_1465_6_rvs_complex_formation
   KLMA_10071_folding [cell envelope] → r 1465 6 rvs complex [cytoplasm]

20569. r_1465_7_fwd_complex_formation
   KLMA_80054_folding [cell envelope] → r 1465 7 fwd complex [cytoplasm]

20570. r_1465_7_rvs_complex_formation
   KLMA_80054_folding [cell envelope] → r 1465 7 rvs complex [cytoplasm]

20571. r_1466_1_fwd_complex_formation
   KLMA_70354_folding [cell envelope] → r 1466 1 fwd complex [cytoplasm]

20572. r_1466_1_rvs_complex_formation
   KLMA_70354_folding [cell envelope] → r 1466 1 rvs complex [cytoplasm]

20573. r_1466_2_fwd_complex_formation
   KLMA_60531_folding [cell envelope] → r 1466 2 fwd complex [cytoplasm]

20574. r_1466_2_rvs_complex_formation
   KLMA_60531_folding [cell envelope] → r 1466 2 rvs complex [cytoplasm]

20575. r_1466_4_fwd_complex_formation
   KLMA_60041_folding [cell envelope] → r 1466 4 fwd complex [cytoplasm]

20576. r_1466_4_rvs_complex_formation
   KLMA_60041_folding [cell envelope] → r 1466 4 rvs complex [cytoplasm]

20577. r_1466_5_fwd_complex_formation
   KLMA_30093_folding [cell envelope] → r 1466 5 fwd complex [cytoplasm]

20578. r_1466_5_rvs_complex_formation
   KLMA_30093_folding [cell envelope] → r 1466 5 rvs complex [cytoplasm]

20579. r_1466_6_fwd_complex_formation
   KLMA_20795_folding [cell envelope] → r 1466 6 fwd complex [cytoplasm]

20580. r_1466_6_rvs_complex_formation
   KLMA_20795_folding [cell envelope] → r 1466 6 rvs complex [cytoplasm]

20581. r_1466_7_fwd_complex_formation
   KLMA_20485_folding [cell envelope] → r 1466 7 fwd complex [cytoplasm]

20582. r_1466_7_rvs_complex_formation
   KLMA_20485_folding [cell envelope] → r 1466 7 rvs complex [cytoplasm]

20583. r_1466_9_fwd_complex_formation
   KLMA_50433_folding [cell envelope] → r 1466 9 fwd complex [cytoplasm]

20584. r_1466_9_rvs_complex_formation
   KLMA_50433_folding [cell envelope] → r 1466 9 rvs complex [cytoplasm]

20585. r_1467_11_fwd_complex_formation
   KLMA_60041_folding [cell envelope] → r 1467 11 fwd complex [cytoplasm]

20586. r_1467_11_rvs_complex_formation
   KLMA_60041_folding [cell envelope] → r 1467 11 rvs complex [cytoplasm]

20587. r_1467_12_fwd_complex_formation
   KLMA_30093_folding [cell envelope] → r 1467 12 fwd complex [cytoplasm]

20588. r_1467_12_rvs_complex_formation
   KLMA_30093_folding [cell envelope] → r 1467 12 rvs complex [cytoplasm]

20589. r_1467_13_fwd_complex_formation
   KLMA_20795_folding [cell envelope] → r 1467 13 fwd complex [cytoplasm]

20590. r_1467_13_rvs_complex_formation
   KLMA_20795_folding [cell envelope] → r 1467 13 rvs complex [cytoplasm]

20591. r_1467_14_fwd_complex_formation
   KLMA_20485_folding [cell envelope] → r 1467 14 fwd complex [cytoplasm]

20592. r_1467_14_rvs_complex_formation
   KLMA_20485_folding [cell envelope] → r 1467 14 rvs complex [cytoplasm]

20593. r_1467_17_fwd_complex_formation
   KLMA_50433_folding [cell envelope] → r 1467 17 fwd complex [cytoplasm]

20594. r_1467_17_rvs_complex_formation
   KLMA_50433_folding [cell envelope] → r 1467 17 rvs complex [cytoplasm]

20595. r_1467_1_fwd_complex_formation
   KLMA_70354_folding [cell envelope] → r 1467 1 fwd complex [cytoplasm]

20596. r_1467_1_rvs_complex_formation
   KLMA_70354_folding [cell envelope] → r 1467 1 rvs complex [cytoplasm]

20597. r_1467_4_fwd_complex_formation
   KLMA_60531_folding [cell envelope] → r 1467 4 fwd complex [cytoplasm]

20598. r_1467_4_rvs_complex_formation
   KLMA_60531_folding [cell envelope] → r 1467 4 rvs complex [cytoplasm]

20599. r_1468_15_fwd_complex_formation
   KLMA_30073_folding [cell envelope] → r 1468 15 fwd complex [cytoplasm]

20600. r_1468_15_rvs_complex_formation
   KLMA_30073_folding [cell envelope] → r 1468 15 rvs complex [cytoplasm]

20601. r_1468_17_fwd_complex_formation
   KLMA_50232_folding [cell envelope] → r 1468 17 fwd complex [cytoplasm]

20602. r_1468_17_rvs_complex_formation
   KLMA_50232_folding [cell envelope] → r 1468 17 rvs complex [cytoplasm]

20603. r_1468_18_fwd_complex_formation
   KLMA_10532_folding [cell envelope] → r 1468 18 fwd complex [cytoplasm]

20604. r_1468_18_rvs_complex_formation
   KLMA_10532_folding [cell envelope] → r 1468 18 rvs complex [cytoplasm]

20605. r_1468_2_fwd_complex_formation
   KLMA_40123_folding [cell envelope] → r 1468 2 fwd complex [cytoplasm]

20606. r_1468_2_rvs_complex_formation
   KLMA_40123_folding [cell envelope] → r 1468 2 rvs complex [cytoplasm]

20607. r_1468_5_fwd_complex_formation
   KLMA_10394_folding [cell envelope] → r 1468 5 fwd complex [cytoplasm]

20608. r_1468_5_rvs_complex_formation
   KLMA_10394_folding [cell envelope] → r 1468 5 rvs complex [cytoplasm]

20609. r_1468_6_fwd_complex_formation
   KLMA_10071_folding [cell envelope] → r 1468 6 fwd complex [cytoplasm]

20610. r_1468_6_rvs_complex_formation
   KLMA_10071_folding [cell envelope] → r 1468 6 rvs complex [cytoplasm]

20611. r_1468_7_fwd_complex_formation
   KLMA_80054_folding [cell envelope] → r 1468 7 fwd complex [cytoplasm]

20612. r_1468_7_rvs_complex_formation
   KLMA_80054_folding [cell envelope] → r 1468 7 rvs complex [cytoplasm]

20613. r_1469_15_fwd_complex_formation
   KLMA_30073_folding [cell envelope] → r 1469 15 fwd complex [cytoplasm]

20614. r_1469_15_rvs_complex_formation
   KLMA_30073_folding [cell envelope] → r 1469 15 rvs complex [cytoplasm]

20615. r_1469_17_fwd_complex_formation
   KLMA_50232_folding [cell envelope] → r 1469 17 fwd complex [cytoplasm]

20616. r_1469_17_rvs_complex_formation
   KLMA_50232_folding [cell envelope] → r 1469 17 rvs complex [cytoplasm]

20617. r_1469_18_fwd_complex_formation
   KLMA_10532_folding [cell envelope] → r 1469 18 fwd complex [cytoplasm]

20618. r_1469_18_rvs_complex_formation
   KLMA_10532_folding [cell envelope] → r 1469 18 rvs complex [cytoplasm]

20619. r_1469_2_fwd_complex_formation
   KLMA_40123_folding [cell envelope] → r 1469 2 fwd complex [cytoplasm]

20620. r_1469_2_rvs_complex_formation
   KLMA_40123_folding [cell envelope] → r 1469 2 rvs complex [cytoplasm]

20621. r_1469_3_fwd_complex_formation
   KLMA_60074_folding [cell envelope] → r 1469 3 fwd complex [cytoplasm]

20622. r_1469_3_rvs_complex_formation
   KLMA_60074_folding [cell envelope] → r 1469 3 rvs complex [cytoplasm]

20623. r_1469_5_fwd_complex_formation
   KLMA_10394_folding [cell envelope] → r 1469 5 fwd complex [cytoplasm]

20624. r_1469_5_rvs_complex_formation
   KLMA_10394_folding [cell envelope] → r 1469 5 rvs complex [cytoplasm]

20625. r_1469_6_fwd_complex_formation
   KLMA_10071_folding [cell envelope] → r 1469 6 fwd complex [cytoplasm]

20626. r_1469_6_rvs_complex_formation
   KLMA_10071_folding [cell envelope] → r 1469 6 rvs complex [cytoplasm]

20627. r_1469_7_fwd_complex_formation
   KLMA_80054_folding [cell envelope] → r 1469 7 fwd complex [cytoplasm]

20628. r_1469_7_rvs_complex_formation
   KLMA_80054_folding [cell envelope] → r 1469 7 rvs complex [cytoplasm]

20629. r_1470_10_fwd_complex_formation
   KLMA_10532_folding [cell envelope] → r 1470 10 fwd complex [cytoplasm]

20630. r_1470_10_rvs_complex_formation
   KLMA_10532_folding [cell envelope] → r 1470 10 rvs complex [cytoplasm]

20631. r_1470_1_fwd_complex_formation
   KLMA_40123_folding [cell envelope] → r 1470 1 fwd complex [cytoplasm]

20632. r_1470_1_rvs_complex_formation
   KLMA_40123_folding [cell envelope] → r 1470 1 rvs complex [cytoplasm]

20633. r_1470_2_fwd_complex_formation
   KLMA_60074_folding [cell envelope] → r 1470 2 fwd complex [cytoplasm]

20634. r_1470_2_rvs_complex_formation
   KLMA_60074_folding [cell envelope] → r 1470 2 rvs complex [cytoplasm]

20635. r_1470_3_fwd_complex_formation
   KLMA_10394_folding [cell envelope] → r 1470 3 fwd complex [cytoplasm]

20636. r_1470_3_rvs_complex_formation
   KLMA_10394_folding [cell envelope] → r 1470 3 rvs complex [cytoplasm]

20637. r_1470_4_fwd_complex_formation
   KLMA_10071_folding [cell envelope] → r 1470 4 fwd complex [cytoplasm]

20638. r_1470_4_rvs_complex_formation
   KLMA_10071_folding [cell envelope] → r 1470 4 rvs complex [cytoplasm]

20639. r_1470_5_fwd_complex_formation
   KLMA_80054_folding [cell envelope] → r 1470 5 fwd complex [cytoplasm]

20640. r_1470_5_rvs_complex_formation
   KLMA_80054_folding [cell envelope] → r 1470 5 rvs complex [cytoplasm]

20641. r_1470_7_fwd_complex_formation
   KLMA_30073_folding [cell envelope] → r 1470 7 fwd complex [cytoplasm]

20642. r_1470_7_rvs_complex_formation
   KLMA_30073_folding [cell envelope] → r 1470 7 rvs complex [cytoplasm]

20643. r_1470_9_fwd_complex_formation
   KLMA_50232_folding [cell envelope] → r 1470 9 fwd complex [cytoplasm]

20644. r_1470_9_rvs_complex_formation
   KLMA_50232_folding [cell envelope] → r 1470 9 rvs complex [cytoplasm]

20645. r_1471_16_fwd_complex_formation
   KLMA_30073_folding [cell envelope] → r 1471 16 fwd complex [cytoplasm]

20646. r_1471_16_rvs_complex_formation
   KLMA_30073_folding [cell envelope] → r 1471 16 rvs complex [cytoplasm]

20647. r_1472_16_fwd_complex_formation
   KLMA_30073_folding [cell envelope] → r 1472 16 fwd complex [cytoplasm]

20648. r_1472_16_rvs_complex_formation
   KLMA_30073_folding [cell envelope] → r 1472 16 rvs complex [cytoplasm]

20649. r_1473_15_fwd_complex_formation
   KLMA_30073_folding [cell envelope] → r 1473 15 fwd complex [cytoplasm]

20650. r_1473_15_rvs_complex_formation
   KLMA_30073_folding [cell envelope] → r 1473 15 rvs complex [cytoplasm]

20651. r_1473_18_fwd_complex_formation
   KLMA_50232_folding [cell envelope] → r 1473 18 fwd complex [cytoplasm]

20652. r_1473_18_rvs_complex_formation
   KLMA_50232_folding [cell envelope] → r 1473 18 rvs complex [cytoplasm]

20653. r_1473_19_fwd_complex_formation
   KLMA_10532_folding [cell envelope] → r 1473 19 fwd complex [cytoplasm]

20654. r_1473_19_rvs_complex_formation
   KLMA_10532_folding [cell envelope] → r 1473 19 rvs complex [cytoplasm]

20655. r_1473_2_fwd_complex_formation
   KLMA_40123_folding [cell envelope] → r 1473 2 fwd complex [cytoplasm]

20656. r_1473_2_rvs_complex_formation
   KLMA_40123_folding [cell envelope] → r 1473 2 rvs complex [cytoplasm]

20657. r_1473_3_fwd_complex_formation
   KLMA_60074_folding [cell envelope] → r 1473 3 fwd complex [cytoplasm]

20658. r_1473_3_rvs_complex_formation
   KLMA_60074_folding [cell envelope] → r 1473 3 rvs complex [cytoplasm]

20659. r_1473_5_fwd_complex_formation
   KLMA_10394_folding [cell envelope] → r 1473 5 fwd complex [cytoplasm]

20660. r_1473_5_rvs_complex_formation
   KLMA_10394_folding [cell envelope] → r 1473 5 rvs complex [cytoplasm]

20661. r_1473_6_fwd_complex_formation
   KLMA_10071_folding [cell envelope] → r 1473 6 fwd complex [cytoplasm]

20662. r_1473_6_rvs_complex_formation
   KLMA_10071_folding [cell envelope] → r 1473 6 rvs complex [cytoplasm]

20663. r_1473_7_fwd_complex_formation
   KLMA_80054_folding [cell envelope] → r 1473 7 fwd complex [cytoplasm]

20664. r_1473_7_rvs_complex_formation
   KLMA_80054_folding [cell envelope] → r 1473 7 rvs complex [cytoplasm]

20665. r_1474_15_fwd_complex_formation
   KLMA_30073_folding [cell envelope] → r 1474 15 fwd complex [cytoplasm]

20666. r_1474_15_rvs_complex_formation
   KLMA_30073_folding [cell envelope] → r 1474 15 rvs complex [cytoplasm]

20667. r_1474_18_fwd_complex_formation
   KLMA_50232_folding [cell envelope] → r 1474 18 fwd complex [cytoplasm]

20668. r_1474_18_rvs_complex_formation
   KLMA_50232_folding [cell envelope] → r 1474 18 rvs complex [cytoplasm]

20669. r_1474_19_fwd_complex_formation
   KLMA_10532_folding [cell envelope] → r 1474 19 fwd complex [cytoplasm]

20670. r_1474_19_rvs_complex_formation
   KLMA_10532_folding [cell envelope] → r 1474 19 rvs complex [cytoplasm]

20671. r_1474_2_fwd_complex_formation
   KLMA_40123_folding [cell envelope] → r 1474 2 fwd complex [cytoplasm]

20672. r_1474_2_rvs_complex_formation
   KLMA_40123_folding [cell envelope] → r 1474 2 rvs complex [cytoplasm]

20673. r_1474_3_fwd_complex_formation
   KLMA_60074_folding [cell envelope] → r 1474 3 fwd complex [cytoplasm]

20674. r_1474_3_rvs_complex_formation
   KLMA_60074_folding [cell envelope] → r 1474 3 rvs complex [cytoplasm]

20675. r_1474_5_fwd_complex_formation
   KLMA_10394_folding [cell envelope] → r 1474 5 fwd complex [cytoplasm]

20676. r_1474_5_rvs_complex_formation
   KLMA_10394_folding [cell envelope] → r 1474 5 rvs complex [cytoplasm]

20677. r_1474_6_fwd_complex_formation
   KLMA_10071_folding [cell envelope] → r 1474 6 fwd complex [cytoplasm]

20678. r_1474_6_rvs_complex_formation
   KLMA_10071_folding [cell envelope] → r 1474 6 rvs complex [cytoplasm]

20679. r_1474_7_fwd_complex_formation
   KLMA_80054_folding [cell envelope] → r 1474 7 fwd complex [cytoplasm]

20680. r_1474_7_rvs_complex_formation
   KLMA_80054_folding [cell envelope] → r 1474 7 rvs complex [cytoplasm]

20681. r_1475_15_fwd_complex_formation
   KLMA_30073_folding [cell envelope] → r 1475 15 fwd complex [cytoplasm]

20682. r_1475_15_rvs_complex_formation
   KLMA_30073_folding [cell envelope] → r 1475 15 rvs complex [cytoplasm]

20683. r_1475_16_fwd_complex_formation
   KLMA_50233_folding [cell envelope] → r 1475 16 fwd complex [cytoplasm]

20684. r_1475_16_rvs_complex_formation
   KLMA_50233_folding [cell envelope] → r 1475 16 rvs complex [cytoplasm]

20685. r_1475_17_fwd_complex_formation
   KLMA_50232_folding [cell envelope] → r 1475 17 fwd complex [cytoplasm]

20686. r_1475_17_rvs_complex_formation
   KLMA_50232_folding [cell envelope] → r 1475 17 rvs complex [cytoplasm]

20687. r_1475_18_fwd_complex_formation
   KLMA_10532_folding [cell envelope] → r 1475 18 fwd complex [cytoplasm]

20688. r_1475_18_rvs_complex_formation
   KLMA_10532_folding [cell envelope] → r 1475 18 rvs complex [cytoplasm]

20689. r_1475_1_fwd_complex_formation
   KLMA_80174_folding [cell envelope] → r 1475 1 fwd complex [cytoplasm]

20690. r_1475_1_rvs_complex_formation
   KLMA_80174_folding [cell envelope] → r 1475 1 rvs complex [cytoplasm]

20691. r_1475_2_fwd_complex_formation
   KLMA_40123_folding [cell envelope] → r 1475 2 fwd complex [cytoplasm]

20692. r_1475_2_rvs_complex_formation
   KLMA_40123_folding [cell envelope] → r 1475 2 rvs complex [cytoplasm]

20693. r_1475_3_fwd_complex_formation
   KLMA_60074_folding [cell envelope] → r 1475 3 fwd complex [cytoplasm]

20694. r_1475_3_rvs_complex_formation
   KLMA_60074_folding [cell envelope] → r 1475 3 rvs complex [cytoplasm]

20695. r_1475_4_fwd_complex_formation
   KLMA_10789_folding [cell envelope] → r 1475 4 fwd complex [cytoplasm]

20696. r_1475_4_rvs_complex_formation
   KLMA_10789_folding [cell envelope] → r 1475 4 rvs complex [cytoplasm]

20697. r_1475_5_fwd_complex_formation
   KLMA_10394_folding [cell envelope] → r 1475 5 fwd complex [cytoplasm]

20698. r_1475_5_rvs_complex_formation
   KLMA_10394_folding [cell envelope] → r 1475 5 rvs complex [cytoplasm]

20699. r_1475_6_fwd_complex_formation
   KLMA_10071_folding [cell envelope] → r 1475 6 fwd complex [cytoplasm]

20700. r_1475_6_rvs_complex_formation
   KLMA_10071_folding [cell envelope] → r 1475 6 rvs complex [cytoplasm]

20701. r_1475_7_fwd_complex_formation
   KLMA_80054_folding [cell envelope] → r 1475 7 fwd complex [cytoplasm]

20702. r_1475_7_rvs_complex_formation
   KLMA_80054_folding [cell envelope] → r 1475 7 rvs complex [cytoplasm]

20703. r_1477_1_fwd_complex_formation
   KLMA_40084_folding [cell envelope] → r 1477 1 fwd complex [cytoplasm]

20704. r_1477_1_rvs_complex_formation
   KLMA_40084_folding [cell envelope] → r 1477 1 rvs complex [cytoplasm]

20705. r_1477_2_fwd_complex_formation
   KLMA_50139_folding [cell envelope] → r 1477 2 fwd complex [cytoplasm]

20706. r_1477_2_rvs_complex_formation
   KLMA_50139_folding [cell envelope] → r 1477 2 rvs complex [cytoplasm]

20707. r_1478_19_fwd_complex_formation
   KLMA_50233_folding [cell envelope] → r 1478 19 fwd complex [cytoplasm]

20708. r_1478_19_rvs_complex_formation
   KLMA_50233_folding [cell envelope] → r 1478 19 rvs complex [cytoplasm]

20709. r_1478_1_fwd_complex_formation
   KLMA_80174_folding [cell envelope] → r 1478 1 fwd complex [cytoplasm]

20710. r_1478_1_rvs_complex_formation
   KLMA_80174_folding [cell envelope] → r 1478 1 rvs complex [cytoplasm]

20711. r_1478_28_fwd_complex_formation
   KLMA_40084_folding [cell envelope] → r 1478 28 fwd complex [cytoplasm]

20712. r_1478_28_rvs_complex_formation
   KLMA_40084_folding [cell envelope] → r 1478 28 rvs complex [cytoplasm]

20713. r_1478_29_fwd_complex_formation
   KLMA_50139_folding [cell envelope] → r 1478 29 fwd complex [cytoplasm]

20714. r_1478_29_rvs_complex_formation
   KLMA_50139_folding [cell envelope] → r 1478 29 rvs complex [cytoplasm]

20715. r_1478_4_fwd_complex_formation
   KLMA_10789_folding [cell envelope] → r 1478 4 fwd complex [cytoplasm]

20716. r_1478_4_rvs_complex_formation
   KLMA_10789_folding [cell envelope] → r 1478 4 rvs complex [cytoplasm]

20717. r_1479_15_fwd_complex_formation
   KLMA_50233_folding [cell envelope] → r 1479 15 fwd complex [cytoplasm]

20718. r_1479_15_rvs_complex_formation
   KLMA_50233_folding [cell envelope] → r 1479 15 rvs complex [cytoplasm]

20719. r_1479_19_fwd_complex_formation
   KLMA_20151_folding [cell envelope] → r 1479 19 fwd complex [cytoplasm]

20720. r_1479_19_rvs_complex_formation
   KLMA_20151_folding [cell envelope] → r 1479 19 rvs complex [cytoplasm]

20721. r_1479_1_fwd_complex_formation
   KLMA_80174_folding [cell envelope] → r 1479 1 fwd complex [cytoplasm]

20722. r_1479_1_rvs_complex_formation
   KLMA_80174_folding [cell envelope] → r 1479 1 rvs complex [cytoplasm]

20723. r_1479_20_fwd_complex_formation
   KLMA_40084_folding [cell envelope] → r 1479 20 fwd complex [cytoplasm]

20724. r_1479_20_rvs_complex_formation
   KLMA_40084_folding [cell envelope] → r 1479 20 rvs complex [cytoplasm]

20725. r_1479_21_fwd_complex_formation
   KLMA_50139_folding [cell envelope] → r 1479 21 fwd complex [cytoplasm]

20726. r_1479_21_rvs_complex_formation
   KLMA_50139_folding [cell envelope] → r 1479 21 rvs complex [cytoplasm]

20727. r_1479_6_fwd_complex_formation
   KLMA_10789_folding [cell envelope] → r 1479 6 fwd complex [cytoplasm]

20728. r_1479_6_rvs_complex_formation
   KLMA_10789_folding [cell envelope] → r 1479 6 rvs complex [cytoplasm]

20729. r_1480_10_fwd_complex_formation
   KLMA_80068_folding [cell envelope] → r 1480 10 fwd complex [cytoplasm]

20730. r_1480_10_rvs_complex_formation
   KLMA_80068_folding [cell envelope] → r 1480 10 rvs complex [cytoplasm]

20731. r_1480_1_fwd_complex_formation
   KLMA_70354_folding [cell envelope] → r 1480 1 fwd complex [cytoplasm]

20732. r_1480_1_rvs_complex_formation
   KLMA_70354_folding [cell envelope] → r 1480 1 rvs complex [cytoplasm]

20733. r_1480_2_fwd_complex_formation
   KLMA_60531_folding [cell envelope] → r 1480 2 fwd complex [cytoplasm]

20734. r_1480_2_rvs_complex_formation
   KLMA_60531_folding [cell envelope] → r 1480 2 rvs complex [cytoplasm]

20735. r_1480_4_fwd_complex_formation
   KLMA_60041_folding [cell envelope] → r 1480 4 fwd complex [cytoplasm]

20736. r_1480_4_rvs_complex_formation
   KLMA_60041_folding [cell envelope] → r 1480 4 rvs complex [cytoplasm]

20737. r_1480_5_fwd_complex_formation
   KLMA_30093_folding [cell envelope] → r 1480 5 fwd complex [cytoplasm]

20738. r_1480_5_rvs_complex_formation
   KLMA_30093_folding [cell envelope] → r 1480 5 rvs complex [cytoplasm]

20739. r_1480_6_fwd_complex_formation
   KLMA_20795_folding [cell envelope] → r 1480 6 fwd complex [cytoplasm]

20740. r_1480_6_rvs_complex_formation
   KLMA_20795_folding [cell envelope] → r 1480 6 rvs complex [cytoplasm]

20741. r_1480_7_fwd_complex_formation
   KLMA_20485_folding [cell envelope] → r 1480 7 fwd complex [cytoplasm]

20742. r_1480_7_rvs_complex_formation
   KLMA_20485_folding [cell envelope] → r 1480 7 rvs complex [cytoplasm]

20743. r_1480_8_fwd_complex_formation
   KLMA_50433_folding [cell envelope] → r 1480 8 fwd complex [cytoplasm]

20744. r_1480_8_rvs_complex_formation
   KLMA_50433_folding [cell envelope] → r 1480 8 rvs complex [cytoplasm]

20745. r_1481_1_fwd_complex_formation
   KLMA_40084_folding [cell envelope] → r 1481 1 fwd complex [cytoplasm]

20746. r_1481_1_rvs_complex_formation
   KLMA_40084_folding [cell envelope] → r 1481 1 rvs complex [cytoplasm]

20747. r_1481_2_fwd_complex_formation
   KLMA_50139_folding [cell envelope] → r 1481 2 fwd complex [cytoplasm]

20748. r_1481_2_rvs_complex_formation
   KLMA_50139_folding [cell envelope] → r 1481 2 rvs complex [cytoplasm]

20749. r_1482_1_fwd_complex_formation
   KLMA_70354_folding [cell envelope] → r 1482 1 fwd complex [cytoplasm]

20750. r_1482_1_rvs_complex_formation
   KLMA_70354_folding [cell envelope] → r 1482 1 rvs complex [cytoplasm]

20751. r_1482_2_fwd_complex_formation
   KLMA_60531_folding [cell envelope] → r 1482 2 fwd complex [cytoplasm]

20752. r_1482_2_rvs_complex_formation
   KLMA_60531_folding [cell envelope] → r 1482 2 rvs complex [cytoplasm]

20753. r_1482_3_fwd_complex_formation
   KLMA_60041_folding [cell envelope] → r 1482 3 fwd complex [cytoplasm]

20754. r_1482_3_rvs_complex_formation
   KLMA_60041_folding [cell envelope] → r 1482 3 rvs complex [cytoplasm]

20755. r_1482_4_fwd_complex_formation
   KLMA_30093_folding [cell envelope] → r 1482 4 fwd complex [cytoplasm]

20756. r_1482_4_rvs_complex_formation
   KLMA_30093_folding [cell envelope] → r 1482 4 rvs complex [cytoplasm]

20757. r_1482_5_fwd_complex_formation
   KLMA_20795_folding [cell envelope] → r 1482 5 fwd complex [cytoplasm]

20758. r_1482_5_rvs_complex_formation
   KLMA_20795_folding [cell envelope] → r 1482 5 rvs complex [cytoplasm]

20759. r_1482_6_fwd_complex_formation
   KLMA_20485_folding [cell envelope] → r 1482 6 fwd complex [cytoplasm]

20760. r_1482_6_rvs_complex_formation
   KLMA_20485_folding [cell envelope] → r 1482 6 rvs complex [cytoplasm]

20761. r_1482_7_fwd_complex_formation
   KLMA_50433_folding [cell envelope] → r 1482 7 fwd complex [cytoplasm]

20762. r_1482_7_rvs_complex_formation
   KLMA_50433_folding [cell envelope] → r 1482 7 rvs complex [cytoplasm]

20763. r_1482_8_fwd_complex_formation
   KLMA_80068_folding [cell envelope] → r 1482 8 fwd complex [cytoplasm]

20764. r_1482_8_rvs_complex_formation
   KLMA_80068_folding [cell envelope] → r 1482 8 rvs complex [cytoplasm]

20765. r_1483_1_fwd_complex_formation
   KLMA_70354_folding [cell envelope] → r 1483 1 fwd complex [cytoplasm]

20766. r_1483_1_rvs_complex_formation
   KLMA_70354_folding [cell envelope] → r 1483 1 rvs complex [cytoplasm]

20767. r_1483_2_fwd_complex_formation
   KLMA_60531_folding [cell envelope] → r 1483 2 fwd complex [cytoplasm]

20768. r_1483_2_rvs_complex_formation
   KLMA_60531_folding [cell envelope] → r 1483 2 rvs complex [cytoplasm]

20769. r_1483_3_fwd_complex_formation
   KLMA_60041_folding [cell envelope] → r 1483 3 fwd complex [cytoplasm]

20770. r_1483_3_rvs_complex_formation
   KLMA_60041_folding [cell envelope] → r 1483 3 rvs complex [cytoplasm]

20771. r_1483_4_fwd_complex_formation
   KLMA_30093_folding [cell envelope] → r 1483 4 fwd complex [cytoplasm]

20772. r_1483_4_rvs_complex_formation
   KLMA_30093_folding [cell envelope] → r 1483 4 rvs complex [cytoplasm]

20773. r_1483_5_fwd_complex_formation
   KLMA_20795_folding [cell envelope] → r 1483 5 fwd complex [cytoplasm]

20774. r_1483_5_rvs_complex_formation
   KLMA_20795_folding [cell envelope] → r 1483 5 rvs complex [cytoplasm]

20775. r_1483_6_fwd_complex_formation
   KLMA_20485_folding [cell envelope] → r 1483 6 fwd complex [cytoplasm]

20776. r_1483_6_rvs_complex_formation
   KLMA_20485_folding [cell envelope] → r 1483 6 rvs complex [cytoplasm]

20777. r_1483_7_fwd_complex_formation
   KLMA_50433_folding [cell envelope] → r 1483 7 fwd complex [cytoplasm]

20778. r_1483_7_rvs_complex_formation
   KLMA_50433_folding [cell envelope] → r 1483 7 rvs complex [cytoplasm]

20779. r_1483_8_fwd_complex_formation
   KLMA_80068_folding [cell envelope] → r 1483 8 fwd complex [cytoplasm]

20780. r_1483_8_rvs_complex_formation
   KLMA_80068_folding [cell envelope] → r 1483 8 rvs complex [cytoplasm]

20781. r_1484_1_fwd_complex_formation
   KLMA_40084_folding [cell envelope] → r 1484 1 fwd complex [cytoplasm]

20782. r_1484_1_rvs_complex_formation
   KLMA_40084_folding [cell envelope] → r 1484 1 rvs complex [cytoplasm]

20783. r_1484_2_fwd_complex_formation
   KLMA_50139_folding [cell envelope] → r 1484 2 fwd complex [cytoplasm]

20784. r_1484_2_rvs_complex_formation
   KLMA_50139_folding [cell envelope] → r 1484 2 rvs complex [cytoplasm]

20785. r_1485_1_fwd_complex_formation
   KLMA_70354_folding [cell envelope] → r 1485 1 fwd complex [cytoplasm]

20786. r_1485_1_rvs_complex_formation
   KLMA_70354_folding [cell envelope] → r 1485 1 rvs complex [cytoplasm]

20787. r_1485_2_fwd_complex_formation
   KLMA_60531_folding [cell envelope] → r 1485 2 fwd complex [cytoplasm]

20788. r_1485_2_rvs_complex_formation
   KLMA_60531_folding [cell envelope] → r 1485 2 rvs complex [cytoplasm]

20789. r_1485_3_fwd_complex_formation
   KLMA_30093_folding [cell envelope] → r 1485 3 fwd complex [cytoplasm]

20790. r_1485_3_rvs_complex_formation
   KLMA_30093_folding [cell envelope] → r 1485 3 rvs complex [cytoplasm]

20791. r_1485_4_fwd_complex_formation
   KLMA_20795_folding [cell envelope] → r 1485 4 fwd complex [cytoplasm]

20792. r_1485_4_rvs_complex_formation
   KLMA_20795_folding [cell envelope] → r 1485 4 rvs complex [cytoplasm]

20793. r_1485_5_fwd_complex_formation
   KLMA_50433_folding [cell envelope] → r 1485 5 fwd complex [cytoplasm]

20794. r_1485_5_rvs_complex_formation
   KLMA_50433_folding [cell envelope] → r 1485 5 rvs complex [cytoplasm]

20795. r_1485_6_fwd_complex_formation
   KLMA_80068_folding [cell envelope] → r 1485 6 fwd complex [cytoplasm]

20796. r_1485_6_rvs_complex_formation
   KLMA_80068_folding [cell envelope] → r 1485 6 rvs complex [cytoplasm]

20797. r_1486_1_fwd_complex_formation
   KLMA_70354_folding [cell envelope] → r 1486 1 fwd complex [cytoplasm]

20798. r_1486_1_rvs_complex_formation
   KLMA_70354_folding [cell envelope] → r 1486 1 rvs complex [cytoplasm]

20799. r_1486_2_fwd_complex_formation
   KLMA_60531_folding [cell envelope] → r 1486 2 fwd complex [cytoplasm]

20800. r_1486_2_rvs_complex_formation
   KLMA_60531_folding [cell envelope] → r 1486 2 rvs complex [cytoplasm]

20801. r_1486_3_fwd_complex_formation
   KLMA_30093_folding [cell envelope] → r 1486 3 fwd complex [cytoplasm]

20802. r_1486_3_rvs_complex_formation
   KLMA_30093_folding [cell envelope] → r 1486 3 rvs complex [cytoplasm]

20803. r_1486_4_fwd_complex_formation
   KLMA_20795_folding [cell envelope] → r 1486 4 fwd complex [cytoplasm]

20804. r_1486_4_rvs_complex_formation
   KLMA_20795_folding [cell envelope] → r 1486 4 rvs complex [cytoplasm]

20805. r_1486_5_fwd_complex_formation
   KLMA_50433_folding [cell envelope] → r 1486 5 fwd complex [cytoplasm]

20806. r_1486_5_rvs_complex_formation
   KLMA_50433_folding [cell envelope] → r 1486 5 rvs complex [cytoplasm]

20807. r_1486_6_fwd_complex_formation
   KLMA_80068_folding [cell envelope] → r 1486 6 fwd complex [cytoplasm]

20808. r_1486_6_rvs_complex_formation
   KLMA_80068_folding [cell envelope] → r 1486 6 rvs complex [cytoplasm]

20809. r_1488_1_fwd_complex_formation
   KLMA_80071_folding [cell envelope] → r 1488 1 fwd complex [cytoplasm]

20810. r_1488_1_rvs_complex_formation
   KLMA_80071_folding [cell envelope] → r 1488 1 rvs complex [cytoplasm]

20811. r_1488_2_fwd_complex_formation
   KLMA_40096_folding [cell envelope] → r 1488 2 fwd complex [cytoplasm]

20812. r_1488_2_rvs_complex_formation
   KLMA_40096_folding [cell envelope] → r 1488 2 rvs complex [cytoplasm]

20813. r_1488_3_fwd_complex_formation
   KLMA_20544_folding [cell envelope] → r 1488 3 fwd complex [cytoplasm]

20814. r_1488_3_rvs_complex_formation
   KLMA_20544_folding [cell envelope] → r 1488 3 rvs complex [cytoplasm]

20815. r_1489_1_complex_formation
   KLMA_80174_folding [cell envelope] → r 1489 1 complex [cytoplasm]

20816. r_1489_15_complex_formation
   KLMA_50233_folding [cell envelope] → r 1489 15 complex [cytoplasm]

20817. r_1489_17_complex_formation
   KLMA_40096_folding [cell envelope] → r 1489 17 complex [cytoplasm]

20818. r_1489_18_complex_formation
   KLMA_20544_folding [cell envelope] → r 1489 18 complex [cytoplasm]

20819. r_1489_19_complex_formation
   KLMA_20151_folding [cell envelope] → r 1489 19 complex [cytoplasm]

20820. r_1489_20_complex_formation
   KLMA_40084_folding [cell envelope] → r 1489 20 complex [cytoplasm]

20821. r_1489_21_complex_formation
   KLMA_50139_folding [cell envelope] → r 1489 21 complex [cytoplasm]

20822. r_1489_6_complex_formation
   KLMA_10789_folding [cell envelope] → r 1489 6 complex [cytoplasm]

20823. r_1489_8_complex_formation
   KLMA_80071_folding [cell envelope] → r 1489 8 complex [cytoplasm]

20824. r_1490_10_fwd_complex_formation
   KLMA_80071_folding [cell envelope] → r 1490 10 fwd complex [cytoplasm]

20825. r_1490_10_rvs_complex_formation
   KLMA_80071_folding [cell envelope] → r 1490 10 rvs complex [cytoplasm]

20826. r_1490_11_rvs_complex_formation
   KLMA_10009_folding [cell envelope] → r 1490 11 rvs complex [cytoplasm]

20827. r_1490_12_rvs_complex_formation
   KLMA_30001_folding [cell envelope] → r 1490 12 rvs complex [cytoplasm]

20828. r_1490_13_rvs_complex_formation
   KLMA_50001_folding [cell envelope] → r 1490 13 rvs complex [cytoplasm]

20829. r_1490_15_rvs_complex_formation
   KLMA_60558_folding [cell envelope] → r 1490 15 rvs complex [cytoplasm]

20830. r_1490_16_rvs_complex_formation
   KLMA_70001_folding [cell envelope] → r 1490 16 rvs complex [cytoplasm]

20831. r_1490_17_fwd_complex_formation
   KLMA_30093_folding [cell envelope] → r 1490 17 fwd complex [cytoplasm]

20832. r_1490_17_rvs_complex_formation
   KLMA_30093_folding [cell envelope] → r 1490 17 rvs complex [cytoplasm]

20833. r_1490_18_fwd_complex_formation
   KLMA_20795_folding [cell envelope] → r 1490 18 fwd complex [cytoplasm]

20834. r_1490_18_rvs_complex_formation
   KLMA_20795_folding [cell envelope] → r 1490 18 rvs complex [cytoplasm]

20835. r_1490_19_fwd_complex_formation
   KLMA_50233_folding [cell envelope] → r 1490 19 fwd complex [cytoplasm]

20836. r_1490_19_rvs_complex_formation
   KLMA_50233_folding [cell envelope] → r 1490 19 rvs complex [cytoplasm]

20837. r_1490_1_fwd_complex_formation
   KLMA_70354_folding [cell envelope] → r 1490 1 fwd complex [cytoplasm]

20838. r_1490_1_rvs_complex_formation
   KLMA_70354_folding [cell envelope] → r 1490 1 rvs complex [cytoplasm]

20839. r_1490_21_fwd_complex_formation
   KLMA_50433_folding [cell envelope] → r 1490 21 fwd complex [cytoplasm]

20840. r_1490_21_rvs_complex_formation
   KLMA_50433_folding [cell envelope] → r 1490 21 rvs complex [cytoplasm]

20841. r_1490_22_fwd_complex_formation
   KLMA_40096_folding [cell envelope] → r 1490 22 fwd complex [cytoplasm]

20842. r_1490_22_rvs_complex_formation
   KLMA_40096_folding [cell envelope] → r 1490 22 rvs complex [cytoplasm]

20843. r_1490_23_fwd_complex_formation
   KLMA_20544_folding [cell envelope] → r 1490 23 fwd complex [cytoplasm]

20844. r_1490_23_rvs_complex_formation
   KLMA_20544_folding [cell envelope] → r 1490 23 rvs complex [cytoplasm]

20845. r_1490_24_fwd_complex_formation
   KLMA_20151_folding [cell envelope] → r 1490 24 fwd complex [cytoplasm]

20846. r_1490_24_rvs_complex_formation
   KLMA_20151_folding [cell envelope] → r 1490 24 rvs complex [cytoplasm]

20847. r_1490_25_fwd_complex_formation
   KLMA_40084_folding [cell envelope] → r 1490 25 fwd complex [cytoplasm]

20848. r_1490_25_rvs_complex_formation
   KLMA_40084_folding [cell envelope] → r 1490 25 rvs complex [cytoplasm]

20849. r_1490_26_fwd_complex_formation
   KLMA_50139_folding [cell envelope] → r 1490 26 fwd complex [cytoplasm]

20850. r_1490_26_rvs_complex_formation
   KLMA_50139_folding [cell envelope] → r 1490 26 rvs complex [cytoplasm]

20851. r_1490_27_fwd_complex_formation
   KLMA_80068_folding [cell envelope] → r 1490 27 fwd complex [cytoplasm]

20852. r_1490_27_rvs_complex_formation
   KLMA_80068_folding [cell envelope] → r 1490 27 rvs complex [cytoplasm]

20853. r_1490_2_fwd_complex_formation
   KLMA_80174_folding [cell envelope] → r 1490 2 fwd complex [cytoplasm]

20854. r_1490_2_rvs_complex_formation
   KLMA_80174_folding [cell envelope] → r 1490 2 rvs complex [cytoplasm]

20855. r_1490_7_fwd_complex_formation
   KLMA_10789_folding [cell envelope] → r 1490 7 fwd complex [cytoplasm]

20856. r_1490_7_rvs_complex_formation
   KLMA_10789_folding [cell envelope] → r 1490 7 rvs complex [cytoplasm]

20857. r_1490_8_fwd_complex_formation
   KLMA_60531_folding [cell envelope] → r 1490 8 fwd complex [cytoplasm]

20858. r_1490_8_rvs_complex_formation
   KLMA_60531_folding [cell envelope] → r 1490 8 rvs complex [cytoplasm]

20859. r_1491_1_fwd_complex_formation
   KLMA_70354_folding [cell envelope] → r 1491 1 fwd complex [cytoplasm]

20860. r_1491_1_rvs_complex_formation
   KLMA_70354_folding [cell envelope] → r 1491 1 rvs complex [cytoplasm]

20861. r_1491_2_fwd_complex_formation
   KLMA_60531_folding [cell envelope] → r 1491 2 fwd complex [cytoplasm]

20862. r_1491_2_rvs_complex_formation
   KLMA_60531_folding [cell envelope] → r 1491 2 rvs complex [cytoplasm]

20863. r_1491_3_fwd_complex_formation
   KLMA_30093_folding [cell envelope] → r 1491 3 fwd complex [cytoplasm]

20864. r_1491_3_rvs_complex_formation
   KLMA_30093_folding [cell envelope] → r 1491 3 rvs complex [cytoplasm]

20865. r_1491_4_fwd_complex_formation
   KLMA_20795_folding [cell envelope] → r 1491 4 fwd complex [cytoplasm]

20866. r_1491_4_rvs_complex_formation
   KLMA_20795_folding [cell envelope] → r 1491 4 rvs complex [cytoplasm]

20867. r_1491_5_fwd_complex_formation
   KLMA_50433_folding [cell envelope] → r 1491 5 fwd complex [cytoplasm]

20868. r_1491_5_rvs_complex_formation
   KLMA_50433_folding [cell envelope] → r 1491 5 rvs complex [cytoplasm]

20869. r_1491_6_fwd_complex_formation
   KLMA_80068_folding [cell envelope] → r 1491 6 fwd complex [cytoplasm]

20870. r_1491_6_rvs_complex_formation
   KLMA_80068_folding [cell envelope] → r 1491 6 rvs complex [cytoplasm]

20871. r_1492_10_fwd_complex_formation
   KLMA_40096_folding [cell envelope] → r 1492 10 fwd complex [cytoplasm]

20872. r_1492_10_rvs_complex_formation
   KLMA_40096_folding [cell envelope] → r 1492 10 rvs complex [cytoplasm]